# Biosynthesis of nucleotide sugars - Flagellimonas maritima
KEGG pathway spon01250
Organism: Flagellimonas maritima (Prokaryotes > Bacteria > Bacteroidota > Flagellimonas)
Derived from the reference map by orthology, which does not show that the pathway is active here.
Class: Pathway map

[UDP-ManNAc3NAcA biosynthesis, UDP-GlcNAc => UDP-ManNAc3NAcA (module M01035, complete in this genome)]
(1) UDP-N-acetyl-alpha-D-glucosamine => UDP-N-acetyl-2-amino-2-deoxy-D-glucuronate. UDP-N-acetyl-alpha-D-glucosamine + 2 NAD+ + H2O <=> UDP-N-acetyl-2-amino-2-deoxy-D-glucuronate + 2 NADH + 2 H+ (R00421, EC 1.1.1.136). Catalysed by UDP-N-acetyl-D-glucosamine/UDP-N-acetyl-D-galactosamine dehydrogenase: wbpO (HME9304_02838).
(2) UDP-N-acetyl-2-amino-2-deoxy-D-glucuronate => UDP-2-acetamido-2-deoxy-alpha-D-ribo-hex-3-uluronate. UDP-N-acetyl-2-amino-2-deoxy-D-glucuronate + NAD+ <=> UDP-2-acetamido-2-deoxy-alpha-D-ribo-hex-3-uluronate + NADH + H+ (R10140, EC 1.1.1.335). Catalysed by UDP-N-acetyl-2-amino-2-deoxyglucuronate dehydrogenase: wbpB (HME9304_01540).
(3) UDP-2-acetamido-2-deoxy-alpha-D-ribo-hex-3-uluronate => UDP-2-acetamido-3-amino-2,3-dideoxy-alpha-D-glucuronate. UDP-2-acetamido-2-deoxy-alpha-D-ribo-hex-3-uluronate + L-Glutamate <=> UDP-2-acetamido-3-amino-2,3-dideoxy-alpha-D-glucuronate + 2-Oxoglutarate (R10141, EC 2.6.1.98). Catalysed by UDP-2-acetamido-2-deoxy-ribo-hexuluronate aminotransferase: HME9304_02058.
(4) UDP-2-acetamido-3-amino-2,3-dideoxy-alpha-D-glucuronate => UDP-2,3-diacetamido-2,3-dideoxy-alpha-D-glucuronate. Acetyl-CoA + UDP-2-acetamido-3-amino-2,3-dideoxy-alpha-D-glucuronate <=> CoA + UDP-2,3-diacetamido-2,3-dideoxy-alpha-D-glucuronate (R10100, EC 2.3.1.201). Catalysed by UDP-2-acetamido-3-amino-2,3-dideoxy-glucuronate N-acetyltransferase: wbpD (HME9304_01539).
(5) UDP-2,3-diacetamido-2,3-dideoxy-alpha-D-glucuronate <=> UDP-2,3-diacetamido-2,3-dideoxy-alpha-D-mannuronate (R09600, EC 5.1.3.23). Catalysed by UDP-GlcNAc3NAcA epimerase: wbpI (HME9304_01541).

[CMP-KDO biosynthesis, ribulose-5P => CMP-KDO (module M00063, complete in this genome)]
(1) D-Ribulose 5-phosphate => D-Arabinose 5-phosphate. D-Arabinose 5-phosphate <=> D-Ribulose 5-phosphate (R01530, EC 5.3.1.13). Catalysed by arabinose-5-phosphate isomerase: kdsD (HME9304_00354).
(2) D-Arabinose 5-phosphate => 3-Deoxy-D-manno-octulosonate 8-phosphate. 3-Deoxy-D-manno-octulosonate 8-phosphate + Orthophosphate <=> Phosphoenolpyruvate + D-Arabinose 5-phosphate + H2O (R03254, EC 2.5.1.55). Catalysed by 2-dehydro-3-deoxyphosphooctonate aldolase (KDO 8-P synthase): kdsA (HME9304_00583).
(3) 3-Deoxy-D-manno-octulosonate 8-phosphate => 3-Deoxy-D-manno-octulosonate. 3-Deoxy-D-manno-octulosonate 8-phosphate + H2O <=> 3-Deoxy-D-manno-octulosonate + Orthophosphate (R03350, EC 3.1.3.45). Catalysed by 3-deoxy-D-manno-octulosonate 8-phosphate phosphatase (KDO 8-P phosphatase): kdsC (HME9304_02935).
(4) 3-Deoxy-D-manno-octulosonate => CMP-3-deoxy-D-manno-octulosonate. CTP + 3-Deoxy-D-manno-octulosonate <=> Diphosphate + CMP-3-deoxy-D-manno-octulosonate (R03351, EC 2.7.7.38). Catalysed by 3-deoxy-manno-octulosonate cytidylyltransferase (CMP-KDO synthetase): kdsB (HME9304_02709).

[dTDP-L-Rha biosynthesis, Glc-1P => dTDP-L-Rha (module M00793, complete in this genome)]
(1) D-Glucose 1-phosphate => dTDP-glucose. dTTP + D-Glucose 1-phosphate <=> Diphosphate + dTDP-glucose (R02328, EC 2.7.7.24). Catalysed by glucose-1-phosphate thymidylyltransferase: glgC (HME9304_00711), HME9304_01588, HME9304_02000.
(2) dTDP-glucose => dTDP-4-oxo-6-deoxy-D-glucose. dTDP-glucose <=> dTDP-4-oxo-6-deoxy-D-glucose + H2O (R06513, EC 4.2.1.46). Catalysed by dTDP-glucose 4,6-dehydratase: HME9304_01556, HME9304_01999.
(3) dTDP-4-oxo-6-deoxy-D-glucose <=> dTDP-4-dehydro-beta-L-rhamnose (R06514, EC 5.1.3.13). Catalysed by dTDP-4-dehydrorhamnose 3,5-epimerase: rfbC (HME9304_02001).
(4) dTDP-4-dehydro-beta-L-rhamnose => dTDP-L-rhamnose. dTDP-L-rhamnose + NADP+ <=> dTDP-4-dehydro-beta-L-rhamnose + NADPH + H+ (R02777, EC 1.1.1.133). Catalysed by dTDP-4-dehydrorhamnose reductase: rfbD (HME9304_02002).

[UDP-GalNAcA biosynthesis, UDP-GlcNAc => UDP-GalNAcA (module M01036, complete in this genome)]
(1) UDP-N-acetyl-alpha-D-glucosamine => UDP-N-acetyl-2-amino-2-deoxy-D-glucuronate. Reaction R00421 (wbpO), as in step 1 of module M01035.
(2) UDP-N-acetyl-2-amino-2-deoxy-D-glucuronate <=> UDP-N-acetyl-D-galactosaminuronic acid (R08706, EC 5.1.3.45). Catalysed by UDP-N-acetylglucosamine/UDP-N-acetyl-alpha-D-glucosaminouronate 4-epimerase: wbpP (HME9304_02840).
(3) From the substrate of step 1: UDP-N-acetyl-alpha-D-glucosamine <=> UDP-N-acetyl-D-galactosamine (R00418, EC 5.1.3.7). Catalysed by UDP-N-acetylglucosamine/UDP-N-acetyl-alpha-D-glucosaminouronate 4-epimerase: wbpP.
(4) UDP-N-acetyl-D-galactosamine => UDP-N-acetyl-D-galactosaminuronic acid. UDP-N-acetyl-D-galactosamine + 2 NAD+ + H2O <=> UDP-N-acetyl-D-galactosaminuronic acid + 2 NADH + 2 H+ (R06894, EC 1.1.1.-). Catalysed by UDP-N-acetyl-D-glucosamine/UDP-N-acetyl-D-galactosamine dehydrogenase: wbpO.

[GDP-Man biosynthesis, Fru-6P => GDP-Man (module M01000, complete in this genome)]
(1) D-Fructose 6-phosphate <=> D-Mannose 6-phosphate. D-Mannose 6-phosphate <=> D-Fructose 6-phosphate (R00772, EC 5.3.1.8). Catalysed by mannose-6-phosphate isomerase: manA (HME9304_02499).
(2) D-Mannose 6-phosphate <=> D-Mannose 1-phosphate (R01818, EC 5.4.2.8). Catalysed by phosphomannomutase: manB (HME9304_03247).
(3) D-Mannose 1-phosphate => GDP-mannose. GTP + D-Mannose 1-phosphate <=> Diphosphate + GDP-mannose (R00885, EC 2.7.7.13). Catalysed by mannose-1-phosphate guanylyltransferase: manC (HME9304_00857).

[UDP-Gal biosynthesis, Gal => UDP-Gal (module M00554, complete in this genome)]
(1) alpha-D-Galactose => alpha-D-Galactose 1-phosphate. ATP + alpha-D-Galactose <=> ADP + alpha-D-Galactose 1-phosphate (R01092, EC 2.7.1.6). Catalysed by galactokinase: HME9304_00706, HME9304_00710.
(2) alpha-D-Galactose 1-phosphate => UDP-alpha-D-galactose. UDP-glucose + alpha-D-Galactose 1-phosphate <=> D-Glucose 1-phosphate + UDP-alpha-D-galactose (R00955, EC 2.7.7.12). Catalysed by UDPglucose--hexose-1-phosphate uridylyltransferase: HME9304_00707.

[UDP-GlcA/GalA biosynthesis, UDP-Glc => UDP-GlcA => UDP-GalA (module M00999, complete in this genome)]
(1) UDP-glucose => UDP-glucuronate. UDP-glucose + H2O + 2 NAD+ <=> UDP-glucuronate + 2 NADH + 2 H+ (R00286, EC 1.1.1.22). Catalysed by UDPglucose 6-dehydrogenase: ugdH (HME9304_02839).
(2) UDP-glucuronate <=> UDP-D-galacturonate (R01385, EC 5.1.3.6). Catalysed by UDP-glucuronate 4-epimerase: HME9304_02841.

[UDP-ManNAcA biosynthesis, UDP-GlcNAc => UDP-ManNAcA (module M01014, complete in this genome)]
(1) UDP-N-acetyl-alpha-D-glucosamine <=> UDP-N-acetyl-D-mannosamine (R00420, EC 5.1.3.14). Catalysed by UDP-N-acetylglucosamine 2-epimerase (non-hydrolysing): wecB (HME9304_01537).
(2) UDP-N-acetyl-D-mannosamine => UDP-N-acetyl-D-mannosaminouronate. UDP-N-acetyl-D-mannosamine + 2 NAD+ + H2O <=> UDP-N-acetyl-D-mannosaminouronate + 2 NADH + 2 H+ (R03317, EC 1.1.1.336). Catalysed by UDP-N-acetyl-D-mannosaminuronic acid dehydrogenase: wecC (HME9304_01538).

[UDP-MurNAc biosynthesis, Fru-6P => UDP-MurNAc (module M00995, partly present)]
(1) D-Fructose 6-phosphate => D-Glucosamine 6-phosphate. L-Glutamine + D-Fructose 6-phosphate <=> L-Glutamate + D-Glucosamine 6-phosphate (R00768, EC 2.6.1.16). Catalysed by glutamine---fructose-6-phosphate transaminase (isomerizing): glmS (HME9304_01202).
(2) D-Glucosamine 6-phosphate => alpha-D-Glucosamine 1-phosphate. Reaction R02060. No gene is listed for this step.
(3) alpha-D-Glucosamine 1-phosphate => N-Acetyl-alpha-D-glucosamine 1-phosphate. Reaction R05332. No gene is listed for this step.
(4) N-Acetyl-alpha-D-glucosamine 1-phosphate => UDP-N-acetyl-alpha-D-glucosamine. Reaction R00416. No gene is listed for this step.
(5) UDP-N-acetyl-alpha-D-glucosamine => UDP-N-acetyl-3-(1-carboxyvinyl)-D-glucosamine. Phosphoenolpyruvate + UDP-N-acetyl-alpha-D-glucosamine <=> UDP-N-acetyl-3-(1-carboxyvinyl)-D-glucosamine + Orthophosphate (R00660, EC 2.5.1.7). Catalysed by UDP-N-acetylglucosamine 1-carboxyvinyltransferase: murA (HME9304_02918).
(6) UDP-N-acetyl-3-(1-carboxyvinyl)-D-glucosamine => UDP-N-acetylmuramate. UDP-N-acetylmuramate + NAD+ <=> UDP-N-acetyl-3-(1-carboxyvinyl)-D-glucosamine + NADH + H+ (R03191, EC 1.3.1.98). Catalysed by UDP-N-acetylmuramate dehydrogenase: murB (HME9304_02409). Alternatively: UDP-N-acetylmuramate + NADP+ <=> UDP-N-acetyl-3-(1-carboxyvinyl)-D-glucosamine + NADPH + H+ (R03192, EC 1.3.1.98). Catalysed by UDP-N-acetylmuramate dehydrogenase: murB.

[UDP-Glc biosynthesis, Glc => UDP-Glc (module M00549, partly present)]
(1) alpha-D-Glucose => alpha-D-Glucose 6-phosphate. ATP + alpha-D-Glucose <=> ADP + alpha-D-Glucose 6-phosphate (R01786, EC 2.7.1.2). Catalysed by glucokinase: HME9304_00512, HME9304_02049. Alternatively: Polyphosphate + alpha-D-Glucose <=> Polyphosphate + alpha-D-Glucose 6-phosphate (R02189, EC 2.7.1.63). Catalysed by polyphosphate glucokinase: ppgK (HME9304_00576).
(2) alpha-D-Glucose 6-phosphate => D-Glucose 1-phosphate. D-Glucose 1-phosphate <=> alpha-D-Glucose 6-phosphate (R00959, EC 5.4.2.2). Catalysed by phosphoglucomutase: HME9304_00087.
(3) D-Glucose 1-phosphate => UDP-glucose. Reaction R00289. No gene is listed for this step.

[Further reactions]
Sedoheptulose 7-phosphate <=> D-glycero-beta-D-manno-Heptose 7-phosphate (R05645, EC 5.3.1.28). Catalysed by D-sedoheptulose 7-phosphate isomerase: gmhA (HME9304_00214).
Sedoheptulose 7-phosphate <=> D-glycero-alpha-D-manno-Heptose 7-phosphate (R09769, EC 5.3.1.28). Catalysed by D-sedoheptulose 7-phosphate isomerase: gmhA.
1,6-Anhydro-N-acetyl-beta-muramate => N-Acetylmuramic acid 6-phosphate. ATP + 1,6-Anhydro-N-acetyl-beta-muramate + H2O <=> ADP + N-Acetylmuramic acid 6-phosphate (R12755, EC 2.7.1.170). Catalysed by anhydro-N-acetylmuramic acid kinase: anmK (HME9304_00290).
UDP-glucose <=> UDP-alpha-D-galactose (R00291, EC 5.1.3.2). Catalysed by UDP-glucose 4-epimerase: galE (HME9304_02059).
alpha-D-Glucose 6-phosphate <=> D-Fructose 6-phosphate (R13199, EC 5.3.1.9). Catalysed by glucose-6-phosphate isomerase: HME9304_01259.
D-Fructose => D-Fructose 6-phosphate. ATP + D-Fructose <=> ADP + D-Fructose 6-phosphate (R00760, EC 2.7.1.4). Catalysed by fructokinase: scrK (HME9304_00215), HME9304_01318.

[Modules complete in this genome]
CMP-KDO biosynthesis, ribulose-5P => CMP-KDO (M00063)
UDP-Gal biosynthesis, Gal => UDP-Gal (M00554)
dTDP-L-Rha biosynthesis, Glc-1P => dTDP-L-Rha (M00793)
UDP-GalNAcA biosynthesis, UDP-GlcNAc => UDP-GalNAcA (M01036)
UDP-GlcA/GalA biosynthesis, UDP-Glc => UDP-GlcA => UDP-GalA (M00999)
UDP-ManNAc3NAcA biosynthesis, UDP-GlcNAc => UDP-ManNAc3NAcA (M01035)
UDP-ManNAcA biosynthesis, UDP-GlcNAc => UDP-ManNAcA (M01014)
GDP-Man biosynthesis, Fru-6P => GDP-Man (M01000)
